AGORA2 Streptococcus agalactiae GB00264: Fatty acid synthesis
Organism: Streptococcus agalactiae GB00264
120 reactions and 9 genes.

1. 10-methyl-undecanoyl-ACPmalonyl-[acyl-carrier-protein] C-acyltransferase (decarboxylating), EC 2.3.1.41
   10-methyl-undecanoyl-ACP + H+ + Malonyl-[acyl-carrier protein] => 12-methyl-3-oxo-tridecanoyl-ACP + acyl carrier protein + CO2  (cytosol)
   Genes: (SAG0322_RS118270 or SAG0322_RS117780) and SAG0322_RS118245
   MetaNetX MNXR47572

2. 12-methyl-3-oxo-tridecanoyl-ACPNADP+ oxidoreductase, EC 1.1.1.100
   12-methyl-3-oxo-tridecanoyl-ACP + H+ + NADPH <=> 12-methyl-3-hydroxy-tridecanoyl-ACP + NADP+  (cytosol)
   Genes: SAG0322_RS117815 or SAG0322_RS118265
   MetaNetX MNXR27700

3. 12-methyl-tridecanoyl-ACPmalonyl-[acyl-carrier-protein] C-acyltransferase (decarboxylating), EC 2.3.1.41
   12-methyl-tridecanoyl-ACP + H+ + Malonyl-[acyl-carrier protein] => 14-methyl-3-oxo-pentadecanoyl-ACP + acyl carrier protein + CO2  (cytosol)
   Genes: SAG0322_RS118245 and (SAG0322_RS118270 or SAG0322_RS117780)
   MetaNetX MNXR47573

4. 14-methyl-3-oxo-pentadecanoyl-ACPNADP+ oxidoreductase, EC 1.1.1.100
   14-methyl-3-oxo-pentadecanoyl-ACP + H+ + NADPH <=> 14-methyl-3-hydroxy-pentadecanoyl-ACP + NADP+  (cytosol)
   Genes: SAG0322_RS117815 or SAG0322_RS118265
   MetaNetX MNXR27704

5. 2-methylpropionyl-ACPmalonyl-[acyl-carrier-protein] C-acyltransferase (decarboxylating), EC 2.3.1.41
   2-methylpropionyl-ACP,isobutyryl-ACP + H+ + Malonyl-[acyl-carrier protein] => 4-methyl-3-oxo-pentanoyl-ACP + acyl carrier protein + CO2  (cytosol)
   Genes: SAG0322_RS118245 and (SAG0322_RS117780 or SAG0322_RS118270)
   MetaNetX MNXR47568

6. 4-methyl-3-oxo-pentanoyl-ACPNADP+ oxidoreductase, EC 1.1.1.100
   4-methyl-3-oxo-pentanoyl-ACP + H+ + NADPH <=> 4-methyl-3-hydroxy-pentanoyl-ACP + NADP+  (cytosol)
   Genes: SAG0322_RS117815 or SAG0322_RS118265
   MetaNetX MNXR27684

7. 3-methylbutanoyl-ACPmalonyl-[acyl-carrier-protein] C-acyltransferase (decarboxylating), EC 2.3.1.41
   3-methylbutanoyl-ACP,isovaleryl-ACP + H+ + Malonyl-[acyl-carrier protein] => 5-methyl-3-oxo-hexanoyl-ACP + acyl carrier protein + CO2  (cytosol)
   Genes: (SAG0322_RS118270 or SAG0322_RS117780) and SAG0322_RS118245
   MetaNetX MNXR47561

8. 5-methyl-3-oxo-hexanoyl-ACPNADP+ oxidoreductase, EC 1.1.1.100
   5-methyl-3-oxo-hexanoyl-ACP + H+ + NADPH <=> 5-methyl-3-hydroxy-hexanoyl-ACP + NADP+  (cytosol)
   Genes: SAG0322_RS118265 or SAG0322_RS117815
   MetaNetX MNXR27659

9. 5-methyl-3-hydroxy-hexanoyl-ACP hydro-lyase, EC 4.2.1.59
   5-methyl-3-hydroxy-hexanoyl-ACP => 5-methyl-trans-hex-2-enoyl-ACP + H2O  (cytosol)
   MetaNetX MNXR27660

10. 5mthex2eACP[c][e]:nad[c]P+ oxidoreductase (A-specific), EC 1.3.1.10
   5-methyl-trans-hex-2-enoyl-ACP + H+ + NADPH => 5-methyl-hexanoyl-ACP + NADP+  (cytosol)
   MetaNetX MNXR27661

11. 5-methyl-hexanoyl-ACPmalonyl-[acyl-carrier-protein] C-acyltransferase (decarboxylating), EC 2.3.1.41
   5-methyl-hexanoyl-ACP + H+ + Malonyl-[acyl-carrier protein] => 7-methyl-3-oxo-octanoyl-ACP + acyl carrier protein + CO2  (cytosol)
   Genes: SAG0322_RS118245 and (SAG0322_RS118270 or SAG0322_RS117780)
   MetaNetX MNXR47562

12. 7-methyl-3-oxo-octanoyl-ACPNADP+ oxidoreductase, EC 1.1.1.100
   7-methyl-3-oxo-octanoyl-ACP + H+ + NADPH <=> 7-methyl-3-hydroxy-octanoyl-ACP + NADP+  (cytosol)
   Genes: SAG0322_RS117815 or SAG0322_RS118265
   MetaNetX MNXR27663

13. 7-methyl-3-hydroxy-octanoyl-ACP hydro-lyase, EC 4.2.1.59
   7-methyl-3-hydroxy-octanoyl-ACP => 7-methyl-trans-oct-2-enoyl-ACP + H2O  (cytosol)
   MetaNetX MNXR27664

14. 7mtoct2eACP[c][e]:nad[c]P+ oxidoreductase (A-specific), EC 1.3.1.10
   7-methyl-trans-oct-2-enoyl-ACP + H+ + NADPH => 7-methyl-octanoyl-ACP + NADP+  (cytosol)
   MetaNetX MNXR27665

15. 7-methyl-octanoyl-ACPmalonyl-[acyl-carrier-protein] C-acyltransferase (decarboxylating), EC 2.3.1.41
   7-methyl-octanoyl-ACP + H+ + Malonyl-[acyl-carrier protein] => 9-methyl-3-oxo-decanoyl-ACP + acyl carrier protein + CO2  (cytosol)
   Genes: SAG0322_RS118245 and (SAG0322_RS117780 or SAG0322_RS118270)
   MetaNetX MNXR47563

16. 9-methyl-3-oxo-decanoyl-ACPNADP+ oxidoreductase, EC 1.1.1.100
   9-methyl-3-oxo-decanoyl-ACP + H+ + NADPH <=> 9-methyl-3-hydroxy-decanoyl-ACP + NADP+  (cytosol)
   Genes: SAG0322_RS117815 or SAG0322_RS118265
   MetaNetX MNXR27667

17. 9-methyl-3-hydroxy-decanoyl-ACP hydro-lyase, EC 4.2.1.59
   9-methyl-3-hydroxy-decanoyl-ACP => 9-methyl-trans-dec-2-enoyl-ACP + H2O  (cytosol)
   MetaNetX MNXR27668

18. 9-methyl-trans-dec-2-enoyl-ACPNAD+ oxidoreductase (A-specific), EC 1.3.1.9
   9-methyl-trans-dec-2-enoyl-ACP + H+ + NADH => 9-methyl-decanoyl-ACP + NAD+  (cytosol)
   MetaNetX MNXR27715

19. 9-methyl-decanoyl-ACPmalonyl-[acyl-carrier-protein] C-acyltransferase (decarboxylating), EC 2.3.1.41
   9-methyl-decanoyl-ACP + H+ + Malonyl-[acyl-carrier protein] => 11-methyl-3-oxo-dodecanoyl-ACP + acyl carrier protein + CO2  (cytosol)
   Genes: SAG0322_RS118245 and (SAG0322_RS118270 or SAG0322_RS117780)
   MetaNetX MNXR47564

20. 11-methyl-3-oxo-dodecanoyl-ACPNADP+ oxidoreductase, EC 1.1.1.100
   11-methyl-3-oxo-dodecanoyl-ACP + H+ + NADPH <=> 11-methyl-3-hydroxy-dodecanoyl-ACP + NADP+  (cytosol)
   Genes: SAG0322_RS117815 or SAG0322_RS118265
   MetaNetX MNXR27671

21. 11-methyl-3-hydroxy-dodecanoyl-ACP hydro-lyase, EC 4.2.1.59
   11-methyl-3-hydroxy-dodecanoyl-ACP => 11-methyl-trans-dodec-2-enoyl-ACP + H2O  (cytosol)
   MetaNetX MNXR27672

22. 11-methyl-trans-dodec-2-enoyl-ACPNAD+ oxidoreductase (A-specific), EC 1.3.1.9
   11-methyl-trans-dodec-2-enoyl-ACP + H+ + NADH => 11-methyl-dodecanoyl-ACP + NAD+  (cytosol)
   MetaNetX MNXR27716

23. 11-methyl-dodecanoyl-ACPmalonyl-[acyl-carrier-protein] C-acyltransferase (decarboxylating), EC 2.3.1.41
   11-methyl-dodecanoyl-ACP + H+ + Malonyl-[acyl-carrier protein] => 13-methyl-3-oxo-tetra-decanoyl-ACP + acyl carrier protein + CO2  (cytosol)
   Genes: (SAG0322_RS117780 or SAG0322_RS118270) and SAG0322_RS118245
   MetaNetX MNXR47565

24. 13-methyl-3-oxo-tetra-decanoyl-ACPNADP+ oxidoreductase, EC 1.1.1.100
   13-methyl-3-oxo-tetra-decanoyl-ACP + H+ + NADPH <=> 13-methyl-3-hydroxy-tetra-decanoyl-ACP + NADP+  (cytosol)
   Genes: SAG0322_RS117815 or SAG0322_RS118265
   MetaNetX MNXR27675

25. 13-methyl-3-hydroxy-tetra-decanoyl-ACP hydro-lyase, EC 4.2.1.59
   13-methyl-3-hydroxy-tetra-decanoyl-ACP => 13-methyl-trans-tetra-dec-2-enoyl-ACP + H2O  (cytosol)
   MetaNetX MNXR27676

26. 13-methyl-trans-tetra-dec-2-enoyl-ACPNAD+ oxidoreductase (A-specific), EC 1.3.1.9
   13-methyl-trans-tetra-dec-2-enoyl-ACP + H+ + NADH => 13-methyl-tetra-decanoyl-ACP + NAD+  (cytosol)
   MetaNetX MNXR27717

27. 13-methyl-tetra-decanoyl-ACPmalonyl-[acyl-carrier-protein] C-acyltransferase (decarboxylating), EC 2.3.1.41
   13-methyl-tetra-decanoyl-ACP + H+ + Malonyl-[acyl-carrier protein] => 15-methyl-3-oxo-hexa-decanoyl-ACP + acyl carrier protein + CO2  (cytosol)
   Genes: SAG0322_RS118245 and (SAG0322_RS117780 or SAG0322_RS118270)
   MetaNetX MNXR47566

28. 15-methyl-3-oxo-hexa-decanoyl-ACPNADP+ oxidoreductase, EC 1.1.1.100
   15-methyl-3-oxo-hexa-decanoyl-ACP + H+ + NADPH <=> 15-methyl-3-hydroxy-hexa-decanoyl-ACP + NADP+  (cytosol)
   Genes: SAG0322_RS117815 or SAG0322_RS118265
   MetaNetX MNXR27679

29. 15-methyl-3-hydroxy-hexa-decanoyl-ACP hydro-lyase, EC 4.2.1.59
   15-methyl-3-hydroxy-hexa-decanoyl-ACP => 15-methyl-trans-hexa-dec-2-enoyl-ACP + H2O  (cytosol)
   MetaNetX MNXR27680

30. 15mtpalm2eACP[c][e]:nad[c]P+ oxidoreductase (A-specific), EC 1.3.1.10
   15-methyl-trans-hexa-dec-2-enoyl-ACP + H+ + NADPH => 15-methyl-hexa-decanoyl-ACP + NADP+  (cytosol)
   MetaNetX MNXR27681

31. 4-methyl-3-oxo-hexanoyl-ACPmalonyl-[acyl-carrier-protein] C-acyltransferase (decarboxylating), EC 2.3.1.41
   2-methylbutanoyl-ACP,2-methylbutyryl-ACP + H+ + Malonyl-[acyl-carrier protein] => 4-methyl-3-oxo-hexanoyl-ACP + acyl carrier protein + CO2  (cytosol)
   Genes: (SAG0322_RS118270 or SAG0322_RS117780) and SAG0322_RS118245
   MetaNetX MNXR47554

32. 4-methyl-3-oxo-hexanoyl-ACPNADP+ oxidoreductase, EC 1.1.1.100
   4-methyl-3-oxo-hexanoyl-ACP + H+ + NADPH <=> 4-methyl-3-hydroxy-hexanoyl-ACP + NADP+  (cytosol)
   Genes: SAG0322_RS118265 or SAG0322_RS117815
   MetaNetX MNXR27634

33. 4-methyl-3-hydroxy-hexanoyl-ACP hydro-lyase, EC 4.2.1.59
   4-methyl-3-hydroxy-hexanoyl-ACP => 4-methyl-trans-hex-2-enoyl-ACP + H2O  (cytosol)
   MetaNetX MNXR27635

34. 4mthex2eACP[c][e]:nad[c]P+ oxidoreductase (A-specific), EC 1.3.1.10
   4-methyl-trans-hex-2-enoyl-ACP + H+ + NADPH => 4-methyl-hexanoyl-ACP + NADP+  (cytosol)
   MetaNetX MNXR27636

35. 4-methyl-hexanoyl-ACPmalonyl-[acyl-carrier-protein] C-acyltransferase (decarboxylating), EC 2.3.1.41
   4-methyl-hexanoyl-ACP + H+ + Malonyl-[acyl-carrier protein] => 6-methyl-3-oxo-octanoyl-ACP + acyl carrier protein + CO2  (cytosol)
   Genes: (SAG0322_RS117780 or SAG0322_RS118270) and SAG0322_RS118245
   MetaNetX MNXR47555

36. 6-methyl-3-oxo-octanoyl-ACPNADP+ oxidoreductase, EC 1.1.1.100
   6-methyl-3-oxo-octanoyl-ACP + H+ + NADPH <=> 6-methyl-3-hydroxy-octanoyl-ACP + NADP+  (cytosol)
   Genes: SAG0322_RS117815 or SAG0322_RS118265
   MetaNetX MNXR27638

37. 6-methyl-3-hydroxy-octanoyl-ACP hydro-lyase, EC 4.2.1.59
   6-methyl-3-hydroxy-octanoyl-ACP => 6-methyl-trans-oct-2-enoyl-ACP + H2O  (cytosol)
   MetaNetX MNXR27639

38. 6-methyl-trans-oct-2-enoyl-ACPNAD+ oxidoreductase (A-specific), EC 1.3.1.9
   6-methyl-trans-oct-2-enoyl-ACP + H+ + NADH => 6-methyl-octanoyl-ACP + NAD+  (cytosol)
   MetaNetX MNXR27708

39. 6-methyl-octanoyl-ACPmalonyl-[acyl-carrier-protein] C-acyltransferase (decarboxylating), EC 2.3.1.41
   6-methyl-octanoyl-ACP + H+ + Malonyl-[acyl-carrier protein] => 8-methyl-3-oxo-decanoyl-ACP + acyl carrier protein + CO2  (cytosol)
   Genes: (SAG0322_RS118270 or SAG0322_RS117780) and SAG0322_RS118245
   MetaNetX MNXR47556

40. 8-methyl-3-oxo-decanoyl-ACPNADP+ oxidoreductase, EC 1.1.1.100
   8-methyl-3-oxo-decanoyl-ACP + H+ + NADPH <=> 8-methyl-3-hydroxy-decanoyl-ACP + NADP+  (cytosol)
   Genes: SAG0322_RS118265 or SAG0322_RS117815
   MetaNetX MNXR27642

41. 8-methyl-3-hydroxy-decanoyl-ACP hydro-lyase, EC 4.2.1.59
   8-methyl-3-hydroxy-decanoyl-ACP => 8-methyl-trans-dec-2-enoyl-ACP + H2O  (cytosol)
   MetaNetX MNXR27643

42. 8-methyl-trans-dec-2-enoyl-ACPNAD+ oxidoreductase (A-specific), EC 1.3.1.9
   8-methyl-trans-dec-2-enoyl-ACP + H+ + NADH => 8-methyl-decanoyl-ACP + NAD+  (cytosol)
   MetaNetX MNXR27709

43. 8-methyl-decanoyl-ACPmalonyl-[acyl-carrier-protein] C-acyltransferase (decarboxylating), EC 2.3.1.41
   8-methyl-decanoyl-ACP + H+ + Malonyl-[acyl-carrier protein] => 10-methyl-3-oxo-dodecanoyl-ACP + acyl carrier protein + CO2  (cytosol)
   Genes: (SAG0322_RS118270 or SAG0322_RS117780) and SAG0322_RS118245
   MetaNetX MNXR47557

44. 10-methyl-3-oxo-dodecanoyl-ACPNADP+ oxidoreductase, EC 1.1.1.100
   10-methyl-3-oxo-dodecanoyl-ACP + H+ + NADPH <=> 10-methyl-3-hydroxy-dodecanoyl-ACP + NADP+  (cytosol)
   Genes: SAG0322_RS118265 or SAG0322_RS117815
   MetaNetX MNXR27646

45. 10-methyl-3-hydroxy-dodecanoyl-ACP hydro-lyase, EC 4.2.1.59
   10-methyl-3-hydroxy-dodecanoyl-ACP => 10-methyl-trans-dodec-2-enoyl-ACP + H2O  (cytosol)
   MetaNetX MNXR27647

46. 10mtddec2eACP[c][e]:nad[c]P+ oxidoreductase (A-specific), EC 1.3.1.10
   10-methyl-trans-dodec-2-enoyl-ACP + H+ + NADPH => 10-methyl-dodecanoyl-ACP + NADP+  (cytosol)
   MetaNetX MNXR27648

47. 10-methyl-dodecanoyl-ACPmalonyl-[acyl-carrier-protein] C-acyltransferase (decarboxylating), EC 2.3.1.41
   10-methyl-dodecanoyl-ACP + H+ + Malonyl-[acyl-carrier protein] => 12-methyl-3-oxo-tetra-decanoyl-ACP + acyl carrier protein + CO2  (cytosol)
   Genes: SAG0322_RS118245 and (SAG0322_RS117780 or SAG0322_RS118270)
   MetaNetX MNXR47558

48. 12-methyl-3-oxo-tetra-decanoyl-ACPNADP+ oxidoreductase, EC 1.1.1.100
   12-methyl-3-oxo-tetra-decanoyl-ACP + H+ + NADPH <=> 12-methyl-3-hydroxy-tetra-decanoyl-ACP + NADP+  (cytosol)
   Genes: SAG0322_RS117815 or SAG0322_RS118265
   MetaNetX MNXR27650

49. 12-methyl-3-hydroxy-tetra-decanoyl-ACP hydro-lyase, EC 4.2.1.59
   12-methyl-3-hydroxy-tetra-decanoyl-ACP => 12-methyl-trans-tetra-dec-2-enoyl-ACP + H2O  (cytosol)
   MetaNetX MNXR27651

50. 12-methyl-trans-tetra-dec-2-enoyl-ACPNAD+ oxidoreductase (A-specific), EC 1.3.1.9
   12-methyl-trans-tetra-dec-2-enoyl-ACP + H+ + NADH => 12-methyl-tetra-decanoyl-ACP + NAD+  (cytosol)
   MetaNetX MNXR27711

51. 12-methyl-tetra-decanoyl-ACPmalonyl-[acyl-carrier-protein] C-acyltransferase (decarboxylating), EC 2.3.1.41
   12-methyl-tetra-decanoyl-ACP + H+ + Malonyl-[acyl-carrier protein] => 14-methyl-3-oxo-hexa-decanoyl-ACP + acyl carrier protein + CO2  (cytosol)
   Genes: SAG0322_RS118245 and (SAG0322_RS118270 or SAG0322_RS117780)
   MetaNetX MNXR47559

52. 14-methyl-3-oxo-hexa-decanoyl-ACPNADP+ oxidoreductase, EC 1.1.1.100
   14-methyl-3-oxo-hexa-decanoyl-ACP + H+ + NADPH <=> 14-methyl-3-hydroxy-hexa-decanoyl-ACP + NADP+  (cytosol)
   Genes: SAG0322_RS117815 or SAG0322_RS118265
   MetaNetX MNXR27654

53. 14-methyl-3-hydroxy-hexa-decanoyl-ACP hydro-lyase, EC 4.2.1.59
   14-methyl-3-hydroxy-hexa-decanoyl-ACP => 14-methyl-trans-hexa-dec-2-enoyl-ACP + H2O  (cytosol)
   MetaNetX MNXR27655

54. 14mtpalm2eACP[c][e]:nad[c]P+ oxidoreductase (A-specific), EC 1.3.1.10
   14-methyl-trans-hexa-dec-2-enoyl-ACP + H+ + NADPH => 14-methyl-hexa-decanoyl-ACP + NADP+  (cytosol)
   MetaNetX MNXR27656

55. 4-methyl-pentanoyl-ACPmalonyl-[acyl-carrier-protein] C-acyltransferase (decarboxylating), EC 2.3.1.41
   4-methyl-pentanoyl-ACP + H+ + Malonyl-[acyl-carrier protein] => 6-methyl-3-oxo-heptanoyl-ACP + acyl carrier protein + CO2  (cytosol)
   Genes: (SAG0322_RS117780 or SAG0322_RS118270) and SAG0322_RS118245
   MetaNetX MNXR47569

56. 6-methyl-3-oxo-heptanoyl-ACPNADP+ oxidoreductase, EC 1.1.1.100
   6-methyl-3-oxo-heptanoyl-ACP + H+ + NADPH <=> 6-methyl-3-hydroxy-heptanoyl-ACP + NADP+  (cytosol)
   Genes: SAG0322_RS117815 or SAG0322_RS118265
   MetaNetX MNXR27688

57. 6-methyl-heptanoyl-ACPmalonyl-[acyl-carrier-protein] C-acyltransferase (decarboxylating), EC 2.3.1.41
   6-methyl-heptanoyl-ACP + H+ + Malonyl-[acyl-carrier protein] => 8-methyl-3-oxo-nonanoyl-ACP + acyl carrier protein + CO2  (cytosol)
   Genes: (SAG0322_RS117780 or SAG0322_RS118270) and SAG0322_RS118245
   MetaNetX MNXR47570

58. 8-methyl-3-oxo-nonanoyl-ACPNADP+ oxidoreductase, EC 1.1.1.100
   8-methyl-3-oxo-nonanoyl-ACP + H+ + NADPH <=> 8-methyl-3-hydroxy-nonanoyl-ACP + NADP+  (cytosol)
   Genes: SAG0322_RS117815 or SAG0322_RS118265
   MetaNetX MNXR27692

59. 8-methyl-nonanoyl-ACPmalonyl-[acyl-carrier-protein] C-acyltransferase (decarboxylating), EC 2.3.1.41
   8-methyl-nonanoyl-ACP + H+ + Malonyl-[acyl-carrier protein] => 10-methyl-3-oxo-undecanoyl-ACP + acyl carrier protein + CO2  (cytosol)
   Genes: SAG0322_RS118245 and (SAG0322_RS118270 or SAG0322_RS117780)
   MetaNetX MNXR47571

60. 10-methyl-3-oxo-undecanoyl-ACPNADP+ oxidoreductase, EC 1.1.1.100
   10-methyl-3-oxo-undecanoyl-ACP + H+ + NADPH <=> 10-methyl-3-hydroxy-undecanoyl-ACP + NADP+  (cytosol)
   Genes: SAG0322_RS117815 or SAG0322_RS118265
   MetaNetX MNXR27696

61. 3-hydroxyacyl-CoA dehydratase (3-hydroxyisobutyryl-CoA), EC 4.2.1.17
   2-Methylprop-2-enoyl-CoA + H2O => (S)-3-Hydroxyisobutyryl-CoA  (cytosol)
   Genes: WP_000667365.1
   MetaNetX MNXR32870

62. 2-Methylprop-2-enoyl-CoA (2-Methylbut-2-enoyl-CoA), EC 4.2.1.17
   2-methylcrotonoyl-CoA(4-) + H2O <=> (2S,3S)-3-hydroxy-2-methylbutanoyl-CoA(4-)  (cytosol)
   Genes: WP_000667365.1
   MetaNetX MNXR1873

63. 3-hydroxyacyl-CoA dehydrogenase (2-Methylacetoacetyl-CoA), EC 1.1.1.35
   (2S,3S)-3-hydroxy-2-methylbutanoyl-CoA(4-) + NAD+ <=> 2-methylacetoacetyl-CoA(4-) + H+ + NADH  (cytosol)
   Genes: (unknown gene and SAG0322_RS114050) or SAG0322_RS114050
   MetaNetX MNXR2909

64. Fatty-Acid- Coenzyme A Ligase (Tetradecanoate), EC 6.2.1.3
   ATP + CoA + tetradecanoate (n-C14:0) => AMP + Diphosphate + Tetradecanoyl-CoA (n-C14:0CoA)  (cytosol)
   Genes: WP_000894037.1 or SAG0322_RS111300

65. C160 Fatty Acid Activation, EC 6.2.1.3
   ATP + CoA + Hexadecanoate (n-C16:0) => AMP + Palmitoyl-CoA (n-C16:0CoA) + Diphosphate  (cytosol)
   Genes: SAG0322_RS111300 or WP_000894037.1

66. Fatty-Acid- Coenzyme A Ligase (Hexadecenoate)
   ATP + CoA + Hexadecenoate (n-C16:1) <=> AMP + Hexadecenoyl-CoA (n-C16:1CoA) + Diphosphate  (cytosol)
   Genes: SAG0322_RS111300 or WP_000894037.1
   MetaNetX MNXR99156

67. C180 Fatty Acid Activation, EC 6.2.1.3
   ATP + CoA + octadecanoate (n-C18:0) => AMP + Diphosphate + Stearoyl-CoA (n-C18:0CoA)  (cytosol)
   Genes: SAG0322_RS111300 or WP_000894037.1

68. C181 Fatty Acid Activation, EC 6.2.1.3
   ATP + CoA + octadecenoate (n-C18:1) => AMP + Octadecenoyl-CoA (n-C18:1CoA) + Diphosphate  (cytosol)
   Genes: SAG0322_RS111300 or WP_000894037.1

69. fatty-acid--CoA ligase (ANTEISO15), EC 6.2.1.3
   ATP + CoA + Fatty acid (Anteiso-C15:0) <=> fa4coa,Anteiso-C15:0 CoA Anteisopentadecanoyl-CoA + AMP + Diphosphate  (cytosol)
   Genes: WP_000894037.1 or SAG0322_RS111300
   MetaNetX MNXR27602

70. fatty-acid--CoA ligase (ANTEISO17), EC 6.2.1.3
   ATP + CoA + Fatty acid (Anteiso-C17:0) <=> fa12coa,Anteiso-C17:0 CoA Anteisoheptadecanoyl-CoA + AMP + Diphosphate  (cytosol)
   Genes: SAG0322_RS111300 or WP_000894037.1
   MetaNetX MNXR27605

71. fatty-acid--CoA ligase (ISO14), EC 6.2.1.3
   ATP + CoA + Fatty acid (Iso-C14:0) <=> AMP + fa1coa,Iso-C14:0 CoA Isotetradecanoyl-CoA + Diphosphate  (cytosol)
   Genes: SAG0322_RS111300 or WP_000894037.1
   MetaNetX MNXR27601

72. fatty-acid--CoA ligase (ISO15), EC 6.2.1.3
   ATP + CoA + Fatty acid (Iso-C15:0) <=> AMP + fa3coa,Iso-C15:0 CoA Isopentadecanoyl-CoA + Diphosphate  (cytosol)
   Genes: WP_000894037.1 or SAG0322_RS111300
   MetaNetX MNXR27603

73. fatty-acid--CoA ligase (ISO16), EC 6.2.1.3
   ATP + CoA + Fatty acid (iso-C16:0) <=> AMP + fa6coa,Iso-C16:0 CoA Isohexadecanoyl-CoA + Diphosphate  (cytosol)
   Genes: WP_000894037.1 or SAG0322_RS111300
   MetaNetX MNXR27604

74. fatty-acid--CoA ligase (ISO17), EC 6.2.1.3
   ATP + CoA + Fatty acid (Iso-C17:0) <=> AMP + fa11coa, Iso-C17:0 CoA Isoheptadecanoyl-CoA + Diphosphate  (cytosol)
   Genes: SAG0322_RS111300 or WP_000894037.1
   MetaNetX MNXR27606

75. 3-hydroxyacyl-CoA dehydrogenase (acetoacetyl-CoA), EC 1.1.1.35
   Acetoacetyl-CoA + H+ + NADH <=> (S)-3-hydroxybutanoyl-CoA(4-) + NAD+  (cytosol)
   Genes: (unknown gene and SAG0322_RS114050) or SAG0322_RS114050
   MetaNetX MNXR2899

76. 3-hydroxyacyl-CoA dehydratase (3-hydroxybutanoyl-CoA), EC 4.2.1.17
   (S)-3-hydroxybutanoyl-CoA(4-) <=> crotonoyl-CoA(4-) + H2O  (cytosol)
   Genes: WP_000667365.1
   MetaNetX MNXR1863

77. 3-hydroxyacyl-CoA dehydrogenase (3-oxohexanoyl-CoA), EC 1.1.1.35
   3-Oxohexanoyl-CoA + H+ + NADH <=> (S)-3-Hydroxyhexanoyl-CoA + NAD+  (cytosol)
   Genes: (SAG0322_RS114050 and unknown gene) or SAG0322_RS114050
   MetaNetX MNXR2901

78. 3-hydroxyacyl-CoA dehydrogenase (3-oxooctanoyl-CoA), EC 1.1.1.35
   3-Oxooctanoyl-CoA + H+ + NADH <=> (S)-3-Hydroxyoctanoyl-CoA + NAD+  (cytosol)
   Genes: (unknown gene and SAG0322_RS114050) or SAG0322_RS114050
   MetaNetX MNXR2902

79. 3-hydroxyacyl-CoA dehydratase (3-hydroxyoctanoyl-CoA), EC 4.2.1.17
   (S)-3-Hydroxyoctanoyl-CoA <=> H2O + trans-Oct-2-enoyl-CoA  (cytosol)
   Genes: WP_000667365.1
   MetaNetX MNXR1867

80. 3-hydroxyacyl-CoA dehydrogenase (3-oxodecanoyl-CoA), EC 1.1.1.35
   3-Oxodecanoyl-CoA + H+ + NADH <=> (S)-3-Hydroxydecanoyl-CoA + NAD+  (cytosol)
   Genes: (unknown gene and SAG0322_RS114050) or SAG0322_RS114050
   MetaNetX MNXR2903

81. 3-hydroxyacyl-CoA dehydratase (3-hydroxydecanoyl-CoA), EC 4.2.1.17
   (S)-3-Hydroxydecanoyl-CoA <=> trans-Dec-2-enoyl-CoA + H2O  (cytosol)
   Genes: WP_000667365.1
   MetaNetX MNXR1868

82. 3-hydroxyacyl-CoA dehydrogenase (3-oxododecanoyl-CoA), EC 1.1.1.35
   3-Oxododecanoyl-CoA + H+ + NADH <=> (S)-3-Hydroxydodecanoyl-CoA + NAD+  (cytosol)
   Genes: (SAG0322_RS114050 and unknown gene) or SAG0322_RS114050
   MetaNetX MNXR2904

83. 3-hydroxyacyl-CoA dehydratase (3-hydroxydodecanoyl-CoA), EC 4.2.1.17
   (S)-3-Hydroxydodecanoyl-CoA <=> trans-Dodec-2-enoyl-CoA + H2O  (cytosol)
   Genes: WP_000667365.1
   MetaNetX MNXR1869

84. 3-hydroxyacyl-CoA dehydrogenase (3-oxotetradecanoyl-CoA), EC 1.1.1.35
   3-Oxotetradecanoyl-CoA + H+ + NADH <=> (S)-3-Hydroxytetradecanoyl-CoA + NAD+  (cytosol)
   Genes: (SAG0322_RS114050 and unknown gene) or SAG0322_RS114050
   MetaNetX MNXR2905

85. 3-hydroxyacyl-CoA dehydratase (3-hydroxytetradecanoyl-CoA), EC 4.2.1.17
   (S)-3-Hydroxytetradecanoyl-CoA <=> H2O + trans-Tetradec-2-enoyl-CoA  (cytosol)
   Genes: WP_000667365.1
   MetaNetX MNXR1870

86. 3-hydroxyacyl-CoA dehydrogenase (3-oxohexadecanoyl-CoA), EC 1.1.1.35
   3-oxopalmitoyl-CoA(4-) + H+ + NADH <=> (S)-3-Hydroxyhexadecanoyl-CoA + NAD+  (cytosol)
   Genes: (unknown gene and SAG0322_RS114050) or SAG0322_RS114050
   MetaNetX MNXR2906

87. 3-hydroxyacyl-CoA dehydratase (3-hydroxyhexadecanoyl-CoA), EC 4.2.1.17
   (S)-3-Hydroxyhexadecanoyl-CoA <=> H2O + trans-Hexadec-2-enoyl-CoA  (cytosol)
   Genes: WP_000667365.1
   MetaNetX MNXR1871

88. 3-hydroxyadipyl-CoA dehydrogenase (NADH), EC 1.1.1.35
   (3S)-3-Hydroxyadipyl-CoA + NAD+ => H+ + NADH + 3-Oxoadipyl-CoA  (cytosol)
   Genes: (unknown gene and SAG0322_RS114050) or SAG0322_RS114050
   MetaNetX MNXR60328

89. beta-ketoacyl-ACP synthase, EC 2.3.1.41
   Acetyl-ACP + H+ + Malonyl-[acyl-carrier protein] => acyl carrier protein + Acetoacetyl-ACP + CO2  (cytosol)
   Genes: SAG0322_RS118245 and (SAG0322_RS117780 or SAG0322_RS118270)
   MetaNetX MNXR83172

90. 3-oxoacyl-[acyl-carrier-protein] reductase (n-C4:0), EC 1.1.1.100
   Acetoacetyl-ACP + H+ + NADPH <=> (3R)-3-Hydroxyacyl-[acyl-carrier protein] + NADP+  (cytosol)
   Genes: SAG0322_RS117815 or SAG0322_RS118265
   MetaNetX MNXR74285

91. 3-hydroxyacyl-[acyl-carrier-protein] dehydratase (n-C4:0), EC 4.2.1.59
   (3R)-3-Hydroxyacyl-[acyl-carrier protein] => But-2-enoyl-[acyl-carrier protein] + H2O  (cytosol)
   MetaNetX MNXR71008

92. enoyl-[acyl-carrier-protein] reductase (NADH) (n-C4:0), EC 1.3.1.9
   But-2-enoyl-[acyl-carrier protein] + H+ + NADH => Butyryl-ACP (n-C4:0ACP) + NAD+  (cytosol)

93. 3-oxoacyl-[acyl-carrier-protein] synthase (n-C6:0), EC 2.3.1.41
   Butyryl-ACP (n-C4:0ACP) + H+ + Malonyl-[acyl-carrier protein] => 3-Oxohexanoyl-[acyl-carrier protein] + acyl carrier protein + CO2  (cytosol)
   Genes: SAG0322_RS118245 and (SAG0322_RS117780 or SAG0322_RS118270)
   MetaNetX MNXR81385

94. 3-oxoacyl-[acyl-carrier-protein] reductase (n-C6:0), EC 1.1.1.100
   3-Oxohexanoyl-[acyl-carrier protein] + H+ + NADPH <=> (R)-3-Hydroxyhexanoyl-[acyl-carrier protein] + NADP+  (cytosol)
   Genes: SAG0322_RS118265 or SAG0322_RS117815
   MetaNetX MNXR68190

95. 3-hydroxyacyl-[acyl-carrier-protein] dehydratase (n-C6:0), EC 4.2.1.59
   (R)-3-Hydroxyhexanoyl-[acyl-carrier protein] => H2O + trans-Hex-2-enoyl-[acyl-carrier protein]  (cytosol)
   MetaNetX MNXR68177

96. enoyl-[acyl-carrier-protein] reductase (NADH) (n-C6:0), EC 1.3.1.9
   H+ + NADH + trans-Hex-2-enoyl-[acyl-carrier protein] => Hexanoyl-ACP (n-C6:0ACP) + NAD+  (cytosol)
   MetaNetX MNXR68780

97. 3-oxoacyl-[acyl-carrier-protein] synthase (n-C8:0), EC 2.3.1.41
   H+ + Hexanoyl-ACP (n-C6:0ACP) + Malonyl-[acyl-carrier protein] => 3-Oxooctanoyl-[acyl-carrier protein] + acyl carrier protein + CO2  (cytosol)
   Genes: SAG0322_RS118245 and (SAG0322_RS117780 or SAG0322_RS118270)
   MetaNetX MNXR81386

98. 3-oxoacyl-[acyl-carrier-protein] reductase (n-C8:0), EC 1.1.1.100
   3-Oxooctanoyl-[acyl-carrier protein] + H+ + NADPH <=> (R)-3-Hydroxyoctanoyl-[acyl-carrier protein] + NADP+  (cytosol)
   Genes: SAG0322_RS118265 or SAG0322_RS117815
   MetaNetX MNXR68191

99. 3-hydroxyacyl-[acyl-carrier-protein] dehydratase (n-C8:0), EC 4.2.1.59
   (R)-3-Hydroxyoctanoyl-[acyl-carrier protein] => H2O + trans-Oct-2-enoyl-[acyl-carrier protein]  (cytosol)
   MetaNetX MNXR68178

100. enoyl-[acyl-carrier-protein] reductase (NADH) (n-C8:0), EC 1.3.1.9
   H+ + NADH + trans-Oct-2-enoyl-[acyl-carrier protein] => NAD+ + Octanoyl-ACP (n-C8:0ACP)  (cytosol)
   MetaNetX MNXR68782

101. 3-oxoacyl-[acyl-carrier-protein] synthase (n-C10:0), EC 2.3.1.41
   H+ + Malonyl-[acyl-carrier protein] + Octanoyl-ACP (n-C8:0ACP) => 3-Oxodecanoyl-[acyl-carrier protein] + acyl carrier protein + CO2  (cytosol)
   Genes: (SAG0322_RS117780 or SAG0322_RS118270) and SAG0322_RS118245
   MetaNetX MNXR81380

102. 3-oxoacyl-[acyl-carrier-protein] reductase (n-C10:0), EC 1.1.1.100
   3-Oxodecanoyl-[acyl-carrier protein] + H+ + NADPH <=> (R)-3-Hydroxydecanoyl-[acyl-carrier protein] + NADP+  (cytosol)
   Genes: SAG0322_RS117815 or SAG0322_RS118265
   MetaNetX MNXR68183

103. 3-hydroxyacyl-[acyl-carrier-protein] dehydratase (n-C10:0), EC 4.2.1.59
   (R)-3-Hydroxydecanoyl-[acyl-carrier protein] => H2O + trans-Dec-2-enoyl-[acyl-carrier protein]  (cytosol)
   MetaNetX MNXR68167

104. enoyl-[acyl-carrier-protein] reductase (NADH) (n-C10:0), EC 1.3.1.9
   H+ + NADH + trans-Dec-2-enoyl-[acyl-carrier protein] => Decanoyl-ACP (n-C10:0ACP) + NAD+  (cytosol)
   MetaNetX MNXR68768

105. 3-oxoacyl-[acyl-carrier-protein] synthase (n-C12:0), EC 2.3.1.41
   Decanoyl-ACP (n-C10:0ACP) + H+ + Malonyl-[acyl-carrier protein] => 3-Oxododecanoyl-[acyl-carrier protein] + acyl carrier protein + CO2  (cytosol)
   Genes: SAG0322_RS118245 and (SAG0322_RS118270 or SAG0322_RS117780)
   MetaNetX MNXR81381

106. 3-oxoacyl-[acyl-carrier-protein] reductase (n-C12:0), EC 1.1.1.100
   3-Oxododecanoyl-[acyl-carrier protein] + H+ + NADPH <=> (R)-3-Hydroxydodecanoyl-[acyl-carrier protein] + NADP+  (cytosol)
   Genes: SAG0322_RS117815 or SAG0322_RS118265
   MetaNetX MNXR68184

107. 3-hydroxyacyl-[acyl-carrier-protein] dehydratase (n-C12:0), EC 4.2.1.59
   (R)-3-Hydroxydodecanoyl-[acyl-carrier protein] => H2O + trans-Dodec-2-enoyl-[acyl-carrier protein]  (cytosol)
   MetaNetX MNXR68168

108. enoyl-[acyl-carrier-protein] reductase (NADH) (n-C12:0), EC 1.3.1.9
   H+ + NADH + trans-Dodec-2-enoyl-[acyl-carrier protein] => Dodecanoyl-ACP (n-C12:0ACP) + NAD+  (cytosol)
   MetaNetX MNXR68770

109. 3-oxoacyl-[acyl-carrier-protein] synthase (n-C14:0), EC 2.3.1.41
   Dodecanoyl-ACP (n-C12:0ACP) + H+ + Malonyl-[acyl-carrier protein] => 3-Oxotetradecanoyl-[acyl-carrier protein] + acyl carrier protein + CO2  (cytosol)
   Genes: SAG0322_RS118245 and (SAG0322_RS117780 or SAG0322_RS118270)
   MetaNetX MNXR81382

110. 3-oxoacyl-[acyl-carrier-protein] reductase (n-C14:0), EC 1.1.1.100
   3-Oxotetradecanoyl-[acyl-carrier protein] + H+ + NADPH <=> (R)-3-Hydroxytetradecanoyl-[acyl-carrier protein] + NADP+  (cytosol)
   Genes: SAG0322_RS117815 or SAG0322_RS118265
   MetaNetX MNXR68185

111. 3-hydroxyacyl-[acyl-carrier-protein] dehydratase (n-C14:0), EC 4.2.1.59
   (R)-3-Hydroxytetradecanoyl-[acyl-carrier protein] => H2O + trans-Tetradec-2-enoyl-[acyl-carrier protein]  (cytosol)
   MetaNetX MNXR68170

112. enoyl-[acyl-carrier-protein] reductase (NADH) (n-C14:0), EC 1.3.1.9
   H+ + NADH + trans-Tetradec-2-enoyl-[acyl-carrier protein] => Myristoyl-ACP (n-C14:0ACP) + NAD+  (cytosol)
   MetaNetX MNXR68773

113. 3-oxoacyl-[acyl-carrier-protein] synthase (n-C16:0), EC 2.3.1.41
   H+ + Malonyl-[acyl-carrier protein] + Myristoyl-ACP (n-C14:0ACP) => 3-Oxohexadecanoyl-[acyl-carrier protein] + acyl carrier protein + CO2  (cytosol)
   Genes: SAG0322_RS118245 and (SAG0322_RS117780 or SAG0322_RS118270)
   MetaNetX MNXR81383

114. 3-oxoacyl-[acyl-carrier-protein] reductase (n-C16:0), EC 1.1.1.100
   3-Oxohexadecanoyl-[acyl-carrier protein] + H+ + NADPH <=> R-3-hydroxypalmitoyl-[acyl-carrier protein] + NADP+  (cytosol)
   Genes: SAG0322_RS117815 or SAG0322_RS118265
   MetaNetX MNXR68186

115. 3-hydroxyacyl-[acyl-carrier-protein] dehydratase (n-C16:0), EC 4.2.1.59
   R-3-hydroxypalmitoyl-[acyl-carrier protein] => H2O + trans-Hexadec-2-enoyl-[acyl-carrier protein]  (cytosol)
   MetaNetX MNXR68172

116. enoyl-[acyl-carrier-protein] reductase (NADH) (n-C16:0), EC 1.3.1.9
   H+ + NADH + trans-Hexadec-2-enoyl-[acyl-carrier protein] => NAD+ + Palmitoyl-ACP (n-C16:0ACP)  (cytosol)
   MetaNetX MNXR74372

117. 3-oxoacyl-[acyl-carrier-protein] synthase (n-C18:0), EC 2.3.1.41
   H+ + Malonyl-[acyl-carrier protein] + Palmitoyl-ACP (n-C16:0ACP) => 3-Oxooctadecanoyl-[acyl-carrier protein] + acyl carrier protein + CO2  (cytosol)
   Genes: SAG0322_RS118245 and (SAG0322_RS117780 or SAG0322_RS118270)
   MetaNetX MNXR79893

118. 3-oxoacyl-[acyl-carrier-protein] reductase (n-C18:0), EC 1.1.1.100
   3-Oxooctadecanoyl-[acyl-carrier protein] + H+ + NADPH <=> (R)-3-Hydroxyoctadecanoyl-[acyl-carrier protein] + NADP+  (cytosol)
   Genes: SAG0322_RS117815 or SAG0322_RS118265
   MetaNetX MNXR27735

119. 3-hydroxyacyl-[acyl-carrier-protein] dehydratase (n-C18:0), EC 4.2.1.59
   (R)-3-Hydroxyoctadecanoyl-[acyl-carrier protein] => H2O + trans-octadec-2-enoyl-[acyl-carrier protein]  (cytosol)
   MetaNetX MNXR27736

120. enoyl-[acyl-carrier-protein] reductase (NADH) (n-C18:0), EC 1.3.1.9
   H+ + NADH + trans-octadec-2-enoyl-[acyl-carrier protein] => NAD+ + Octadecanoyl-ACP (n-C18:0ACP)  (cytosol)
   MetaNetX MNXR27738